Gut microbiome atlas model msp_0598: Sulfur metabolism
Organism: Prevotella sp. CAG:1092 (metagenomic species pangenome msp_0598)
3 reactions.
The model file names no subsystems; reactions are grouped by the subsystem or pathway that their identifiers have in BiGG, VMH, KEGG or MetaCyc, so a group may be only a fragment of its pathway.

1. 3'-Phospho-5'-adenylyl sulfate 3'(2')-phosphohydrolase, EC 3.1.3.7
   H2O + 3-phosphoadenylylsulfate → Phosphate + H+ + APS  (cytosol)

2. Sulfur:oxygen oxidoreductase, EC 1.13.11.18
   H2O + O2 + S → H+ + Sulfite  (cytosol)

3. hydrogen-sulfide:NADP+ oxidoreductase, EC 1.8.1.2, 1.8.2.2
   3 NADPH + 4 H+ + Sulfite → 3 H2O + 3 NADP + H2S  (cytosol)